AGORA2 Enterococcus faecalis ATCC 10100: Beta-alanine metabolism
Organism: Enterococcus faecalis ATCC 10100
5 reactions and 10 genes.

reaction | equation | compartment | EC | gene rule | PMID
Aminobutyraldehyde Dehydrogenase | 4-Aminobutanal + H2O + NAD+ → 4-Aminobutanoate + 2 H+ + NADH | cytosol | 1.2.1.-, 1.2.1.19, 1.2.1.3 | WP_002361555.1 or (WP_002381968.1 or WOW_RS09385) | -
4-Aminobutyraldehyde:nad[c]+ oxidoreductase | 4-Aminobutanal + H2O + NADP+ ⇌ 4-Aminobutanoate + 2 H+ + NADPH | cytosol | 1.2.1.3 | WP_002361555.1 | -
Beta-Aminopropion Aldehyde:NAD+ Oxidoreductase | beta-Aminopropion aldehyde + H2O + NAD+ → beta-alanine + 2 H+ + NADH | cytosol | - | WP_002361555.1 | -
N-(D-1-carboxyethyl)-beta-alanine:NAD+ oxidoreductase(beta-alanine-forming) | beta-Alanopine + H2O + NAD+ ⇌ beta-alanine + H+ + NADH + Pyruvate | cytosol | - | WOW_RS11050 or WP_002365665.1 or WP_002355209.1 | -
N-Acetyl-beta-alanine amidohydrolase | H2O + N-Acetyl-beta-alanine ⇌ Acetate + beta-alanine | cytosol | - | WP_002386286.1 or WOW_RS16940 or WOW_RS10050 or WP_002357814.1 | -

Genes: WP_002361555.1, WP_002381968.1, WOW_RS09385, WOW_RS11050, WP_002365665.1, WP_002355209.1, WP_002386286.1, WOW_RS16940, WOW_RS10050, WP_002357814.1